One subsystem of AGORA2 Enterococcus faecium HF50106, a genome-scale metabolic model of Enterococcus faecium HF50106, version 2.01: 7 reactions and 6 genes.

1. Malate Dehydrogenase, EC 1.1.1.299, 1.1.1.37
   L-malate + NAD+ <=> H+ + NADH + Oxaloacetate  (cytosol)
   Genes: 1157482.3.1495_38.peg or 1157482.3.871_38.peg
   Rhea 21435; KEGG R00342; MetaNetX MNXR101439

2. phosphoenolpyruvate carboxykinase, EC 4.1.1.49
   ATP + Oxaloacetate <=> ADP + CO2 + Phosphoenolpyruvate  (cytosol)
   Genes: SS1_RS12160
   MetaNetX MNXR4383

3. malic enzyme (NAD), EC 1.1.1.38
   L-malate + NAD+ => CO2 + NADH + Pyruvate  (cytosol)
   Genes: SS1_RS11215
   MetaNetX MNXR3470

4. fumarate reductase, EC 1.3.99.1
   Fumarate + Menaquinol 8 => Menaquinone 8 + Succinate  (cytosol)
   Genes: 1157482.3.2361_22.peg
   MetaNetX MNXR26704

5. succinate dehydrogenase, EC 1.3.5.2
   FAD + Succinate <=> FADH2 + Fumarate  (cytosol)
   Genes: SS1_RS11365
   MetaNetX MNXR82874

6. fumarate reductase, EC 1.3.99.1
   2-Demethylmenaquinol 8 + Fumarate => 2-Demethylmenaquinone 8 + Succinate  (cytosol)
   Genes: 1157482.3.2361_22.peg
   MetaNetX MNXR69006

7. fumarate reductase, EC 1.3.99.1
   Fumarate + Ubiquinol-8 => Ubiquinone-8 + Succinate  (cytosol)

Genes: 1157482.3.2361_22.peg, 1157482.3.1495_38.peg, 1157482.3.871_38.peg, SS1_RS11215, SS1_RS12160, SS1_RS11365

Subsystem: Citric acid cycle